Inositol phosphate metabolism in Haemophilus influenzae PittHH
Subsystem of AGORA2 Haemophilus influenzae PittHH, a genome-scale metabolic model of Haemophilus influenzae PittHH, version 2.01. It holds 3 reactions and 1 gene.
Reactions are grouped by the subsystem they have in other AGORA2 strains.

reaction | equation | compartment | EC | gene rule | PMID
MI1PP: Myo-Inositol 1-Phosphatase | H2O + 1D-myo-inositol 1-phosphate(2-) -> myo-inositol + phosphate | cytoplasm | 3.1.3.25 | CGSHIHH_RS05400 | -
MI3PP: Myo-Inositol 3-Phosphatase | H2O + 1D-myo-inositol 3-phosphate(2-) -> myo-inositol + phosphate | cytoplasm | 3.1.3.25 | CGSHIHH_RS05400 | -
MI4PP: Myo-Inositol 4-Phosphatase | H2O + 1D-myo-inositol 4-phosphate(2-) -> myo-inositol + phosphate | cytoplasm | 3.1.3.25 | CGSHIHH_RS05400 | -